A KEGG organism pathway
Organism: Lactobacillus helveticus R0052 (Prokaryotes > Bacteria > Bacilli > Lactobacillus)
Derived from the reference map by orthology, which does not show that the pathway is active here.

[Genes]
- R0052_03730: Beta-galactosidase large subunit [K01190; EC 3.2.1.23]
- R0052_03725: Beta-galactosidase small subunit [K01190; EC 3.2.1.23]

The pathway described above: Other glycan degradation - Lactobacillus helveticus R0052
KEGG pathway lhr00511
Class: Metabolism > Glycan biosynthesis and metabolism
